Pathway: Sulfur cycle - Helicobacter acinonychis
KEGG pathway hac01320
Organism: Helicobacter acinonychis (Prokaryotes > Bacteria > Campylobacterota > Helicobacter)
The steps and any description are KEGG's general ones. This genome's genes are matched to them by orthology.
Class: Pathway map

[Reactions]
- Hydrogen sulfide => L-Cysteine. O-Acetyl-L-serine + Hydrogen sulfide <=> L-Cysteine + Acetate (R00897, EC 2.5.1.47). Catalysed by cysteine synthase: cysK (Hac_1465).

[Modules complete in this genome]
- Cysteine biosynthesis, serine => cysteine (M00021)
